AGORA2 Streptococcus agalactiae GB00663: Purine synthesis
Organism: Streptococcus agalactiae GB00663
11 reactions and 11 genes.

1. adenylsuccinate lyase (ADSL1r), EC 4.3.2.2
   N6-(1,2-Dicarboxyethyl)-AMP <=> AMP + Fumarate  (cytosol)
   Genes: (WP_000572894.1 or SAG0338_RS119645) or (SAG0338_RS119645 or WP_000572894.1)
   Rhea 16856; KEGG R01083; MetaNetX MNXR95493

2. adenylosuccinate lyase (ADSL2r), EC 4.3.2.2
   (S)-2-[5-Amino-1-(5-phospho-D-ribosyl)imidazole-4-carboxamido]succinate <=> 5-Amino-1-(5-Phospho-D-ribosyl)imidazole-4-carboxamide + Fumarate  (cytosol)
   Genes: (WP_000572894.1 or SAG0338_RS119645) or (SAG0338_RS119645 or WP_000572894.1)
   MetaNetX MNXR95494

3. Phosphoribosylaminoimidazolecarboxamide Formyltransferase (AICART), EC 2.1.2.3
   10-Formyltetrahydrofolate + 5-Amino-1-(5-Phospho-D-ribosyl)imidazole-4-carboxamide <=> 5-Formamido-1-(5-phospho-D-ribosyl)imidazole-4-carboxamide + 5,6,7,8-Tetrahydrofolate  (cytosol)
   Genes: 1154929.3.372_12.peg
   Rhea 22195; KEGG R04560; MetaNetX MNXR95639

4. IMP Cyclohydrolase (IMPC), EC 2.1.2.3, 3.5.4.10
   H2O + IMP <=> 5-Formamido-1-(5-phospho-D-ribosyl)imidazole-4-carboxamide  (cytosol)
   Genes: 1154929.3.372_12.peg
   Rhea 18448; KEGG R01127; MetaNetX MNXR100783

5. Glutamine Phosphoribosyldiphosphate Amidotransferase (GLUPRT), EC 2.4.2.14
   L-glutamine + H2O + 5-Phospho-alpha-D-ribose 1-diphosphate => L-glutamate + Diphosphate + 5-Phospho-beta-D-ribosylamine  (cytosol)
   Genes: 1154929.3.368.peg
   Rhea 14908; KEGG R01072; MetaNetX MNXR100287

6. phosphoribosylglycinamide synthetase (PRAGS), EC 6.3.4.13
   ATP + Glycine + 5-Phospho-beta-D-ribosylamine => ADP + N1-(5-Phospho-D-ribosyl)glycinamide + H+ + phosphate  (cytosol)
   Genes: 1154929.3.385.peg
   MetaNetX MNXR69784

7. phosphoribosylglycinamide formyltransferase, irreversible (GARFTi), EC 2.1.2.2
   10-Formyltetrahydrofolate + N1-(5-Phospho-D-ribosyl)glycinamide => N2-Formyl-N1-(5-phospho-D-ribosyl)glycinamide + H+ + 5,6,7,8-Tetrahydrofolate  (cytosol)
   Genes: 1154929.3.370_3.peg
   MetaNetX MNXR2551

8. Phosphoribosylformylglycinamidine Synthase (PRFGS), EC 6.3.5.3
   ATP + N2-Formyl-N1-(5-phospho-D-ribosyl)glycinamide + L-glutamine + H2O => ADP + 2-(Formamido)-N1-(5-phospho-D-ribosyl)acetamidine + L-glutamate + H+ + phosphate  (cytosol)
   Genes: 1154929.3.367_5_6.peg or 1154929.3.367_5_6.peg
   MetaNetX MNXR103165

9. phosphoribosylaminoimidazole synthase (PRAIS), EC 6.3.3.1
   ATP + 2-(Formamido)-N1-(5-phospho-D-ribosyl)acetamidine => ADP + 5-amino-1-(5-phospho-D-ribosyl)imidazole + 2 H+ + phosphate  (cytosol)
   Genes: 1154929.3.369_8.peg
   MetaNetX MNXR103157

10. Phosphoribosylaminoimidazole carboxylase (AIRC4), EC 4.1.1.21
   5-amino-1-(5-phospho-D-ribosyl)imidazole + ATP + Bicarbonate => 5-amino-1-(5-phospho-D-ribosyl)imidazole-4-carboxylate + ADP + H+ + phosphate  (cytosol)
   Genes: 1154929.3.386_22.peg or 1154929.3.387_9.peg
   MetaNetX MNXR79878

11. phosphoribosylaminoimidazolesuccinocarboxamide synthase (PRASCSi), EC 6.3.2.6
   5-amino-1-(5-phospho-D-ribosyl)imidazole-4-carboxylate + L-aspartate + ATP => (S)-2-[5-Amino-1-(5-phospho-D-ribosyl)imidazole-4-carboxamido]succinate + ADP + H+ + phosphate  (cytosol)
   Genes: 1154929.3.366_10.peg
   MetaNetX MNXR103158